Path2Models BMID000000142310: Isoquinoline alkaloid biosynthesis
Organism: Roseburia intestinalis XB6B4
2 reactions and 2 genes.
The model assigns no subsystems; reactions are grouped by the KEGG pathway of their KEGG reaction, so a group may be only a fragment of its pathway. Arrows are two-way because the pipeline did not curate directions.

1. L-tyrosine:2-oxoglutarate aminotransferase (MNXR32524_i), EC 2.6.1.1, 2.6.1.5, 2.6.1.57, 2.6.1.9
   2-oxoglutarate + L-tyrosine zwitterion <-> 3-(4-hydroxyphenyl)pyruvate + L-glutamate  (intracellular)
   Genes: RO1_26550 or RO1_26560

2. L-Tyrosine:oxygen oxidoreductase (deaminating) (MNXR14134_i), EC 1.4.3.2
   H(+) + H2O + dioxygen + L-tyrosine zwitterion <-> H(+) + NH4(+) + 3-(4-hydroxyphenyl)pyruvate + hydrogen peroxide  (intracellular)
   Genes: RO1_26550 or RO1_26560